Cardiolipin Biosynthesis CL(12:0/a-21:0/a-21:0/i-21:0) (SMP0192603)

Organism: Homo sapiens
Category: Metabolite Pathway / Metabolic

Description:
Cardiolipin (CL) is an important component of the inner mitochondrial membrane where it constitutes about 20% of the total lipid composition. It is essential for the optimal function of numerous enzymes that are involved in mitochondrial energy metabolism (Wikipedia). Cardiolipin biosynthesis occurs mainly in the mitochondria, but there also exists an alternative synthesis route for CDP-diacylglycerol that takes place in the endoplasmic reticulum. This second route may supplement this pathway. All membrane-localized enzymes are coloured dark green in the image. First, dihydroxyacetone phosphate (or glycerone phosphate) from glycolysis is used by the cytosolic enzyme glycerol-3-phosphate dehydrogenase [NAD(+)] to synthesize sn-glycerol 3-phosphate. Second, the mitochondrial outer membrane enzyme glycerol-3-phosphate acyltransferase esterifies an acyl-group to the sn-1 position of sn-glycerol 3-phosphate to form 1-acyl-sn-glycerol 3-phosphate (lysophosphatidic acid or LPA). Third, the enzyme 1-acyl-sn-glycerol-3-phosphate acyltransferase converts LPA into phosphatidic acid (PA or 1,2-diacyl-sn-glycerol 3-phosphate) by esterifying an acyl-group to the sn-2 position of the glycerol backbone. PA is then transferred to the inner mitochondrial membrane to continue cardiolipin synthesis. Fourth, magnesium-dependent phosphatidate cytidylyltransferase catalyzes the conversion of PA into CDP-diacylglycerol. Fifth, CDP-diacylglycerol--glycerol-3-phosphate 3-phosphatidyltransferase synthesizes phosphatidylglycerophosphate (PGP). Sixth, phosphatidylglycerophosphatase and protein-tyrosine phosphatase dephosphorylates PGP to form phosphatidylglycerol (PG). Last, cardiolipin synthase catalyzes the synthesis of cardiolipin by transferring a phosphatidyl group from a second CDP-diacylglycerol to PG. It requires a divalent metal cation cofactor.

Reactions among these elements:
1. Dihydroxyacetone phosphate + NADH => Glycerol 3-phosphate + NAD; enzyme: Glycerol-3-phosphate dehydrogenase [NAD(+)], cytoplasmic (GPD1)
2. Lauroyl-CoA + Glycerol 3-phosphate => Coenzyme A + LysoPA(12:0/0:0); enzyme: Glycerol-3-phosphate acyltransferase (GPAM), glycerol-3-phosphate acyltransferase

Proteins:
Glycerol-3-phosphate dehydrogenase [NAD(+)], cytoplasmic (GPD1, P21695); 1-Acyl-sn-glycerol-3-phosphate acyltransferase epsilon (AGPAT5, Q9NUQ2); Phosphatidate cytidylyltransferase 2 (CDS2, O95674); CDP-diacylglycerol--glycerol-3-phosphate 3-phosphatidyltransferase, mitochondrial (PGS1, Q32NB8); Phosphatidylglycerophosphatase and protein-tyrosine phosphatase 1 (PTPMT1, Q8WUK0); Cardiolipin synthase (CRLS1, Q9UJA2); Glycerol-3-phosphate acyltransferase

Genes in the diagram:
GPAM

Metabolites:
Anteisoheneicosanoyl-CoA; CDP-DG(a-21:0/i-21:0); Coenzyme A; Cytidine monophosphate; Cytidine triphosphate; Dihydroxyacetone phosphate; Glycerol 3-phosphate; Hydrogen Ion; Lauroyl-CoA; LysoPA(12:0/0:0); NAD; NADH; PG(16:0/16:0); Phosphate; Pyrophosphate; Water

References:
PMID 16678169, PMID 21173190, PMID 22409430, PMID 18238778, PMID 24549054, PMID 7772607, PMID 14702039, PMID 17974005